Organism: Mus musculus
Category: Metabolite Pathway / Metabolic

Summary
A triglyceride (TG, triacylglycerol, TAG, or triacylglyceride) is an ester derived from glycerol and three fatty acids. Triglycerides are the main constituents of body fat in humans and other animals, as well as vegetable fat. They are also present in the blood to enable the bidirectional transference of adipose fat and blood glucose from the liver, and are a major component of human skin oils. (Wikipedia) De novo biosynthesis of triglycerides is also known as the phosphatidic acid pathway, and it is mainly associated with the liver and adipose tissue. All membrane-localized enzymes are coloured dark green in the image. First, dihydroxyacetone phosphate (or glycerone phosphate) from glycolysis is used by the cytosolic enzyme glycerol-3-phosphate dehydrogenase [NAD(+)] to synthesize sn-glycerol 3-phosphate. Second, the mitochondrial outer membrane enzyme glycerol-3-phosphate acyltransferase esterifies an acyl-group to the sn-1 position of sn-glycerol 3-phosphate to form 1-acyl-sn-glycerol 3-phosphate (lysophosphatidic acid or LPA). The next three steps are localized to the endoplasmic reticulum membrane. The enzyme 1-acyl-sn-glycerol-3-phosphate acyltransferase converts LPA into phosphatidic acid (1,2-diacyl-sn-glycerol 3-phosphate) by esterifying an acyl-group to the sn-2 position of the glycerol backbone. Next, magnesium-dependent phosphatidate phosphatase catalyzes the conversion of phosphatidic acid into diacylglycerol. Last, the enzyme diacylglycerol O-acyltransferase synthesizes triacylglycerol from diacylglycerol and a fatty acyl-CoA.

Reactions among these elements
1. Dihydroxyacetone phosphate + NADH => Glycerol 3-phosphate + NAD; enzyme: Glycerol-3-phosphate dehydrogenase [NAD(+)], cytoplasmic (Gpd1)
2. Isodocosanoyl-CoA + Glycerol 3-phosphate => Coenzyme A + LysoPA(i-22:0/0:0); enzyme: Glycerol-3-phosphate acyltransferase (Gpam)
3. LysoPA(i-22:0/0:0) + Isooctadecanoyl-CoA => Coenzyme A + PA(i-22:0/i-18:0); enzyme: 1-Acyl-sn-glycerol-3-phosphate acyltransferase (Agpat2)
4. PA(i-22:0/i-18:0) + Water => DG(i-22:0/i-18:0/0:0) + Phosphate; enzyme: Phosphatidate phosphatase (Lpin1)
5. DG(i-22:0/i-18:0/0:0) + Heneicosanoyl-CoA => TG(i-22:0/i-18:0/21:0) + Coenzyme A; enzyme: Diacylglycerol O-acyltransferase

Proteins
Glycerol-3-phosphate dehydrogenase [NAD(+)], cytoplasmic (Gpd1, P13707)

Metabolites
Coenzyme A; DG(i-22:0/i-18:0/0:0); Dihydroxyacetone phosphate; Glycerol 3-phosphate; Heneicosanoyl-CoA; Hydrogen Ion; Isodocosanoyl-CoA; Isooctadecanoyl-CoA; LysoPA(i-22:0/0:0); NAD; NADH; PA(i-22:0/i-18:0); Phosphate; TG(i-22:0/i-18:0/21:0); Water

References
PMID 3027100, PMID 3755721, PMID 3015943, PMID 1721057, PMID 16682971, PMID 16141072, PMID 9299423, PMID 14656967, PMID 15367102, PMID 11792863, PMID 11138012, PMID 9789033

Pathway: De Novo Triacylglycerol Biosynthesis TG(i-22:0/i-18:0/21:0) (SMP0149285)